Vitamin C metabolism in Homo sapiens
Subsystem of Naive_SpecificModel_matlab (HelikarLab/COMO), a genome-scale metabolic model of Homo sapiens. It holds 9 reactions and 8 genes.

- L-Gulonate + H+ <=> L-Gulono-1,4-Lactone + H2O in the endoplasmic_reticulum. Gluconolactonase, endoplasmic reticulum (EC 3.1.1.17), no gene assigned.
- L-Gulono-1,4-Lactone + NADP+ <=> D-Glucurono-6,3-Lactone + H+ + NADPH in the cytoplasm. Glucuronolactone reductase (EC 1.1.1.20), no gene assigned.
- D-Glucurono-6,3-Lactone + 2 H2O + NAD+ => D-Glucarate + 3 H+ + NADH in the cytoplasm. D-Glucuronolactone:NAD+ oxidoreductase (EC 1.2.1.5), encoded by ALDH9A1 or ALDH1A3 or ALDH3A2 or ALDH1A2 or ALDH3A1 or ALDH1A1 or ALDH3B1 or ALDH3B2.
- Monodehydroascorbate => Dehydroascorbide in the cytoplasm. RE2898C (EC 1.1.1.188), no gene assigned.
- Dehydroascorbide + H2O => (4R,5S)-4,5,6-Trihydroxy-2,3-Dioxohexanoate + H+ in the cytoplasm. L-Dehydroascorbate lactonohydrolase (EC 3.1.1.17), no gene assigned.
- (4R,5S)-4,5,6-Trihydroxy-2,3-Dioxohexanoate + Hydrogen Peroxide => 2 H+ + Oxalate + L-Threonate in the cytoplasm. 2,3-dioxo-L-gulonate:hydrogen peroxide oxireductase, no gene assigned.
- Dehydroascorbide + 2 Reduced Glutathione => L-Ascorbate + Glutathione Disulfide (Oxidized Glutathione) + H+ in the cytoplasm. Glutathione dehydrogenase (dehydroascorbate reductase) (EC 1.8.5.1), no gene assigned. NCD. activity catalyzed by GSTO2-2
- L-Ascorbate + 3 H+ + 2 Superoxide => Dehydroascorbide + 2 Hydrogen Peroxide in the cytoplasm. Ascorbic acid oxidase, no gene assigned.
- D-Glucuronate + H+ <=> D-Glucurono-6,3-Lactone + H2O in the endoplasmic_reticulum. Uronolactonase, endoplasmic reticulum (EC 3.1.1.19), no gene assigned.

Genes: ALDH9A1, ALDH1A3, ALDH3A2, ALDH1A2, ALDH3A1, ALDH1A1, ALDH3B1, ALDH3B2